One subsystem of 161_or_mb1_mdr_rdr_dp_mb2_lib_bz_fix (JorgeAEP/JorgeEspejel_MasterThesis), a genome-scale metabolic model of an organism or community that the file does not name: 13 reactions and 12 genes.
The model file names no subsystems; reactions are grouped by the subsystem or pathway that their identifiers have in BiGG, VMH, KEGG or MetaCyc, so a group may be only a fragment of its pathway.

- Allantoin + H2O → Allantoate + H+ in the cytosol. Allantoinase (EC 3.5.2.5), encoded by JKJGDJ_03878 or JKJGDJ_04577 or JKJGDJ_05460.
- N-Carbamoylputrescine + 2 H2O + H+ → Bicarbonate + Ammonium + Putrescine in the cytosol. N-carbamoylputrescine amidohydrolase, encoded by JKJGDJ_01447.
- Cyanate + 3 H+ + Bicarbonate → 2 CO2 + Ammonium in the cytosol. Cyanate aminohydrolase (EC 4.2.1.104), encoded by JKJGDJ_05396.
- L-Glutamate + H2O + Nicotinamide adenine dinucleotide ⇌ 2-Oxoglutarate + 2 H+ + Nicotinamide adenine dinucleotide - reduced + Ammonia in the cytosol. Glutamate dehydrogenase (NAD) (EC 1.4.1.2, 1.4.1.3, 1.4.1.4), encoded by JKJGDJ_03324.
- CO2 + H2O ⇌ Carbonic acid in the cytosol. Carboxylic acid dissociation, encoded by JKJGDJ_00185 or JKJGDJ_02135 or JKJGDJ_04065.
- Nicotinamide adenine dinucleotide - reduced + 2 Nitric oxide + 2 O2 → H+ + Nicotinamide adenine dinucleotide + 2 Nitrate in the cytosol. Nitric oxide dioxygenase (EC 1.14.12.17), encoded by JKJGDJ_00415.
- 2 H+ + 2 Reduced ferredoxin + Nitrate → H2O + 2 Oxidized ferredoxin + Nitrite in the cytosol. Ferredoxin-nitrate reductase (EC 1.7.7.2), encoded by JKJGDJ_02653.
- 5 H+ + 3 Nicotinamide adenine dinucleotide phosphate - reduced + Nitrite → 2 H2O + 3 Nicotinamide adenine dinucleotide phosphate + Ammonium in the cytosol. Nitrite Reductase (NADPH) (EC 1.7.1.4), encoded by JKJGDJ_02654.
- 4 H+ + 3 Nicotinamide adenine dinucleotide - reduced + Nitrite → H2O + 3 Nicotinamide adenine dinucleotide + Ammonium hydroxide in the cytosol. Nitrite reductase (NADH), encoded by JKJGDJ_02654.
- 4 H+ + 3 Nicotinamide adenine dinucleotide phosphate - reduced + Nitrite → H2O + 3 Nicotinamide adenine dinucleotide phosphate + Ammonium hydroxide in the cytosol. Nitrite reductase (NADPH) (EC 1.7.1.4), encoded by JKJGDJ_02654.
- H+ + Nicotinamide adenine dinucleotide - reduced + Nitrate → H2O + Nicotinamide adenine dinucleotide + Nitrite in the cytosol. Nitrate reductase (NADH) (EC 1.7.1.1, 1.7.1.2), encoded by JKJGDJ_02653.
- Nicotinamide adenine dinucleotide phosphate - reduced + 2 Nitric oxide + 2 O2 → H+ + Nicotinamide adenine dinucleotide phosphate + 2 Nitrate in the cytosol. Nitric oxide dioxygenase (EC 1.14.12.17), encoded by JKJGDJ_00415.
- H2O + 2 H+ + (-)-Ureidoglycolate → CO2 + Glyoxylate + 2 Ammonium in the cytosol. Ureidoglycolate hydrolase (EC 3.5.1.116, 3.5.3.19), no gene assigned.

Subsystem: Nitrogen metabolism